Peptostreptococcus_stomatis_DSM_17678 (opencobra/cobratoolbox): Folate metabolism
Organism: Peptostreptococcus stomatis DSM 17678
20 reactions and 11 genes.

- L-glutamate(1-) + ATP + Dihydropteroate => H+ + ADP + phosphate + 7,8-Dihydrofolate in the cytosol. dihydrofolate synthase (EC 6.3.2.12, 6.3.2.17), encoded by 596315.3.peg.587.
- NADP+ + 7,8-Dihydrofolate <=> NADPH + Folate in the cytosol. dihydrofolate reductase, encoded by g.2602.peg.1727.
- H+ + NADPH + 7,8-Dihydrofolate <=> NADP+ + 5,6,7,8-Tetrahydrofolate in the cytosol. dihydrofolate reductase (EC 1.5.1.3), encoded by 596315.3.peg.475.
- 4 L-glutamate(1-) + ATP + 5,6,7,8-Tetrahydrofolate => 3 H2O + H+ + ADP + phosphate + pentaglutamyl folate (THF) in the cytosol. folylpolyglutamate synthetase, encoded by 596315.3.peg.587.
- L-glutamate(1-) + ATP + 5,6,7,8-Tetrahydrofolate => H+ + ADP + phosphate + Tetrahydrofolyl-[Glu](2) in the cytosol. TetrahydrofolateL-glutamate gamma-ligase (ADP-forming) (EC 6.3.2.17), encoded by g.2602.peg.1513 and g.2602.peg.1513.
- ATP + 5,6,7,8-Tetrahydrofolate + Formate => ADP + phosphate + 10-Formyltetrahydrofolate in the cytosol. Formate-tetrahydrofolate ligase, encoded by g.2602.peg.1504.
- 4 L-glutamate(1-) + ATP + 10-Formyltetrahydrofolate => 3 H2O + H+ + ADP + phosphate + 10-formyltetrahydrofolate-[Glu](5) in the cytosol. folylpolyglutamate synthetase (10fthf), encoded by g.2602.peg.1513 and g.2602.peg.1513.
- H2O + 5,10-Methenyltetrahydrofolate <=> H+ + 10-Formyltetrahydrofolate in the cytosol. methenyltetrahydrofolate cyclohydrolase (EC 1.5.1.15, 3.5.4.9), encoded by g.2602.peg.1504 or (g.2602.peg.94 and g.2602.peg.94).
- L-glutamate(1-) + 5-Formiminotetrahydrofolate <=> H+ + 5,6,7,8-Tetrahydrofolate + N-Formimidoyl-L-glutamate in the cytosol. Glutamate formiminotransferase (EC 2.1.2.5) @ Glutamate formyltransferase, encoded by g.2602.peg.316.
- NAD+ + Glycine + 5,6,7,8-Tetrahydrofolate => Ammonium + CO2 + NADH + 5,10-Methylenetetrahydrofolate in the cytosol. Glycine Cleavage System (EC 1.4.4.2, 1.8.1.4, 2.1.2.10), encoded by g.2602.peg.897.
- NADP+ + 5-Methyltetrahydrofolate <=> 2 H+ + NADPH + 5,10-Methylenetetrahydrofolate in the cytosol. methylenetetrahydrofolate reductase NADPH2, encoded by unknown gene.
- NADP+ + 5,10-Methylenetetrahydrofolate <=> NADPH + 5,10-Methenyltetrahydrofolate in the cytosol. methylenetetrahydrofolate dehydrogenase (NADP) (EC 1.5.1.5), encoded by g.2602.peg.94 and g.2602.peg.94.
- H+ + 5-formyltetrahydrofolate(2-) <=> H2O + 5,10-Methenyltetrahydrofolate in the cytosol. aminomethyltransferase, encoded by g.2602.peg.897.
- 2 H+ + 5-Formiminotetrahydrofolate <=> Ammonium + 5,10-Methenyltetrahydrofolate in the cytosol. Formiminotetrahydrofolate cyclodeaminase (EC 4.3.1.4), encoded by g.2602.peg.10.
- NAD+ + 5,10-Methylenetetrahydrofolate <=> NADH + 5,10-Methenyltetrahydrofolate in the cytosol. methylenetetrahydrofolate dehydrogenase (NAD) (EC 1.5.1.15), no gene assigned.
- ATP + 5-formyltetrahydrofolate(2-) => ADP + phosphate + 5,10-Methenyltetrahydrofolate in the cytosol. 5-formethyltetrahydrofolate cyclo-ligase (EC 6.3.3.2), encoded by g.2602.peg.619.
- H2O + GTP => Formamidopyrimidine nucleoside triphosphate in the cytosol. GTP 7,8-8,9-dihydrolase Folate biosynthesis EC:3.5.4.16, encoded by g.2602.peg.15.
- H2O + Formamidopyrimidine nucleoside triphosphate => H+ + Formate + 2,5-Diaminopyrimidine nucleoside triphosphate in the cytosol. Formamidopyrimidine nucleoside triphosphate 7,8-8,9-dihydrolase Folate biosynthesis EC:3.5.4.16, encoded by g.2602.peg.15.
- 2,5-Diaminopyrimidine nucleoside triphosphate => 2,5-Diamino-6-(5-triphosphoryl-3,4-trihydroxy-2-oxopentyl)- amino-4-oxopyrimidine in the cytosol. GTP 7,8-8,9-dihydrolase Folate biosynthesis EC:3.5.4.16, encoded by g.2602.peg.15.
- H2O + 7,8-dihydroneopterin 3'-triphosphate(4-) => 2,5-Diamino-6-(5-triphosphoryl-3,4-trihydroxy-2-oxopentyl)- amino-4-oxopyrimidine in the cytosol. 2-Amino-4-hydroxy-6-(erythro-1,2,3-trihydroxypropyl) dihydropteridine triphosphate 7,8-8,9-dihydrolase Folate biosynthesis EC:3.5.4.16, encoded by g.2602.peg.15.

Genes: g.2602.peg.1727, 596315.3.peg.475, 596315.3.peg.587, g.2602.peg.897, g.2602.peg.10, g.2602.peg.1513, g.2602.peg.619, g.2602.peg.1504, g.2602.peg.316, g.2602.peg.94, g.2602.peg.15